1778.15 (emmamglass/ProbioticsAndWomensHealth): Selenocompound metabolism
Organism: Mycobacterium gordonae
8 reactions and 34 genes.
The model file names no subsystems; reactions are grouped by the subsystem or pathway that their identifiers have in BiGG, VMH, KEGG or MetaCyc, so a group may be only a fragment of its pathway.
Identifiers like ncb:C0V82_24725 are KEGG genes, often of other species, which seem to stand in for this genome's matching genes.

- Selenate + ATP <-> PPi + Adenylylselenate in the cytosol. ATP:selenate adenylyltransferase (EC 2.7.7.4), encoded by ncb:C0V82_24725 or star:G3545_22785 or keu:S101446_01006 or alus:STSP2_00020 or bic:LMTR13_03575 or gak:X907_0578 or mfj:MFLOJ_49630 or mshg:MSG_03704 or mno:Mnod_1799 or mshg:MSG_03819 or mshg:MSG_03820 or mee:DA075_27050 or rpe:RPE_1761 or nde:NIDE0411.
- Selenite + 3 NADPH + 4 H+ <-> 3 H2O + 3 NADP + Selenide in the cytosol. Hydrogen selenide:NADP+ oxidoreductase (EC 1.8.1.-, 1.8.1.9), encoded by msa:Mycsm_06440 or myn:MyAD_13165 or mxe:MYXE_28560 or mhad:B586_16720 or cmr:Cycma_1744 or mkn:MKAN_27165 or mkn:MKAN_14755 or mkn:MKAN_27160 or mul:MUL_1479.
- H2O + ATP + Selenide <-> Phosphate + AMP + H+ + Selenophosphate in the cytosol. Selenide,Water Dikinase (EC 2.7.9.3), encoded by mfj:MFLOJ_33990 or osg:BST96_20065 or spot:G6548_02460.
- Selenophosphate + L-Seryl-tRNA(Sec) <-> L-Selenocysteinyl-tRNA(Sec) + Phosphate + 2 H+ in the cytosol. Selenocysteine synthase (EC 2.9.1.1), encoded by mfj:MFLOJ_33980.
- Methylselenic acid + 2 NADPH + 3 H+ <-> Methaneselenol + 2 H2O + 2 NADP in the cytosol. methaneselenol:NADP+ oxidoreductase (EC 1.8.1.9), encoded by msa:Mycsm_06440 or myn:MyAD_13165 or mxe:MYXE_28560 or mhad:B586_16720 or cmr:Cycma_1744 or mkn:MKAN_27165 or mkn:MKAN_14755 or mkn:MKAN_27160 or mul:MUL_1479.
- O-Phosphorylhomoserine + Selenocysteine <-> Phosphate + Selenocystathionine in the cytosol. O-phosphorylhomoserine phosphate-lyase (adding selenocysteine) (EC 2.5.1.48), encoded by mhad:B586_06990 or rhw:BFN03_02105.
- H2O + Selenocystathionine <-> NH3 + Pyruvate + Selenohomocysteine in the cytosol. Selenocystathionine L-homocysteine-lyase (deaminating) (EC 4.4.1.8), encoded by fia:NA23_01565 or mmi:MMAR_3453.
- 5-Methyltetrahydropteroyltri-L-glutamate + Selenohomocysteine <-> Tetrahydropteroyltri-L-glutamate + Selenomethionine in the cytosol. 5-methyltetrahydropteroyltri-L-glutamate:L-selenohomocysteine Se-methyltransferase (EC 2.1.1.13, 2.1.1.14), encoded by mjl:Mjls_3161 or daa:AKL17_2636 or mit:OCO_11660.

Genes: ncb:C0V82_24725, star:G3545_22785, keu:S101446_01006, alus:STSP2_00020, bic:LMTR13_03575, gak:X907_0578, mfj:MFLOJ_49630, mshg:MSG_03704, mno:Mnod_1799, mshg:MSG_03819, mshg:MSG_03820, mee:DA075_27050, rpe:RPE_1761, nde:NIDE0411, msa:Mycsm_06440, myn:MyAD_13165, mxe:MYXE_28560, mhad:B586_16720, cmr:Cycma_1744, mkn:MKAN_27165, mkn:MKAN_14755, mkn:MKAN_27160, mul:MUL_1479, mhad:B586_06990, rhw:BFN03_02105, mfj:MFLOJ_33980, mfj:MFLOJ_33990, osg:BST96_20065, spot:G6548_02460, mjl:Mjls_3161, daa:AKL17_2636, mit:OCO_11660, fia:NA23_01565, mmi:MMAR_3453